2_Group2_ENRICHMENT (AuReMe/MeneVal), a genome-scale metabolic model of an organism or community that the file does not name: subsystems with one or two reactions (part 4 of 4)
The model file names no subsystems; reactions are grouped by the subsystem or pathway that their identifiers have in BiGG, VMH, KEGG or MetaCyc, so a group may be only a fragment of its pathway.

- (3S)-hydroxyadipyl-CoA <-> H2O + trans-2,3-dehydroadipyl-coA in the cytosol. RXN-2425, encoded by (c5301) or (c5023) or (c4793) or (c2886).
- NAD+ + (3S)-hydroxyadipyl-CoA <-> 3-oxoadipyl-CoA + H+ + NADH in the cytosol. (S)-3-hydroxyacyl-CoA:NAD+ oxidoreductase, encoded by (c2467) or (c2886) or (c4793).
Subsystem: benzoyl-CoA degradation I (aerobic)

- 2-hydroxy-4-oxobutane-1,2,4-tricarboxylate <-> oxaloacetate + pyruvate in the cytosol. 4-Hydroxy-4-carboxymethyl-2-oxoglutarate pyruvate-lyase, encoded by c3870.
Subsystem: gallate degradation II

- hydroxylamine + pyruvate -> pyruvic oxime + H2O in the cytosol. RXN-3482, no gene assigned.
Subsystem: ammonia oxidation III

- S-adenosyl-L-methionine + cycloartenol -> H+ + 24-methylenecycloartanol + S-adenosyl-L-homocysteine in the cytosol. rxn07312, encoded by c2284.
Subsystem: plant sterol biosynthesis

- H2O + a glycogen -> a maltodextrin in the cytosol. RXN-4301, encoded by c4218.
Subsystem: trehalose biosynthesis V

- (S)-2,3,4,5-tetrahydrodipicolinate + H+ + H2O <-> L-α-amino-ε-keto-pimelate in the cytosol. rxn03012, no gene assigned.
Subsystem: L-lysine biosynthesis III

- (S)-2-acetolactate + an oxidized unknown electron carrier + H+ -> diacetyl + CO2 + a reduced unknown two electron carrier in the cytosol. RXN-6081, no gene assigned.
Subsystem: superpathway of (R,R)-butanediol biosynthesis

- H+ + pyruvate -> acetaldehyde + CO2 in the cytosol. Pyruvate carboxy-lyase, encoded by c1004.
Subsystem: pyruvate fermentation to ethanol II

- betaine aldehyde hydrate <-> H2O + betaine aldehyde in the cytosol. RXN-6268, no gene assigned.
Subsystem: choline degradation IV

- 3-aminopropanal + NAD(P)+ + H2O -> NAD(P)H + β-alanine + 2 H+ in the cytosol. Putative betaine aldehyde dehydrogenase, encoded by (c1869) or (c0432).
Subsystem: beta-alanine biosynthesis I

- 2 an ubiquinol + dioxygen -> 2 H2O + 2 a ubiquinone in the cytosol. Ubiquinol oxidase polypeptide I, encoded by (c3987) or (c0812) or (c0811) or (c0542).
Subsystem: aerobic respiration III (alternative oxidase pathway)

- a [phospholipid]-oleate + S-adenosyl-L-methionine -> S-adenosyl-L-homocysteine + a [phospholipid]-dihydrosterculate + H+ in the cytosol. Cyclopropane-fatty-acyl-phospholipid synthase, encoded by c2055.
Subsystem: sterculate biosynthesis

- NAD+ + 3-(imidazol-5-yl)lactate <-> NADH + 3-(imidazol-5-yl)pyruvate + H+ in the cytosol. L-lactate dehydrogenase, encoded by (c4427) or (c0885).
Subsystem: L-histidine degradation V

- a glucosylated glycogenin -> a glycogen in the cytosol. 1,4-alpha-glucan branching enzyme, encoded by c4219.
Subsystem: glycogen biosynthesis II (from UDP-D-Glucose)

- NAD+ + 2-phenylethanol <-> phenylacetaldehyde + H+ + NADH in the cytosol. Phenylethylalcohol:NAD+ oxidoreductase, encoded by (c1911) or (c0465) or (c4410).
Subsystem: L-phenylalanine degradation III

- NAD+ + an [apo BCAA dehydrogenase E2 protein] N6-dihydrolipoyl-L-lysine <-> a [BCAA dehydrogenase E2 protein] N6-lipoyl-L-lysine + NADH + H+ in the cytosol. Dihydrolipoamide dehydrogenase, encoded by (c0145) or (c0140).
Subsystem: 2-oxoisovalerate decarboxylation to isobutanoyl-CoA

- CoA + ATP + a long-chain fatty acid -> diphosphate + a long-chain fatty acyl-CoA + AMP in the cytosol. Long-chain-fatty-acid--CoA ligase, encoded by (c2209) or (c3109).
Subsystem: long-chain fatty acid activation

- 4a-hydroxy-L-erythro-5,6,7,8-tetrahydrobiopterin -> (6R)-L-erythro-6,7-dihydrobiopterin + H2O in the cytosol. (6R)-6-(L-erythro-1,2-dihydroxypropyl)-5,6,7,8-tetrahydro-4a-hydroxypterin hydro-lyase [(6R)-6-(L-erythro-1,2-dihydroxypropyl)-7,8-dihydro-6H-pterin-forming], encoded by c0863.
Subsystem: L-phenylalanine degradation I (aerobic)

- dCMP + ATP -> dCDP + ADP in the cytosol. Cytidylate kinase, encoded by c1048.
Subsystem: pyrimidine deoxyribonucleotide phosphorylation

- (3S)-citryl-CoA <-> oxaloacetate + acetyl-CoA in the cytosol. (3S)-Citryl-CoA oxaloacetate-lyase, encoded by c0706.
Subsystem: reductive TCA cycle II

- (3Z)-dodec-3-enoyl-CoA <-> (2E)-dodec-2-enoyl-CoA in the cytosol. 3-cis-Dodecenoyl-CoA delta3-cis-delta2-trans-isomerase, encoded by (c2886) or (c4793).
Subsystem: oleate beta-oxidation (isomerase-dependent, yeast)

- N-acetyl-L-citrulline + H2O -> L-citrulline + acetate in the cytosol. Acetylornithine deacetylase, encoded by c4916.
Subsystem: L-arginine biosynthesis III (via N-acetyl-L-citrulline)

- galactinol + D-ononitol -> myo-inositol + D-galactosylononitol in the cytosol. RXN-8281, encoded by c2569.
Subsystem: galactosylcyclitol biosynthesis

- a malonyl-[acp] + a (4Z)-hexadec-4-enoyl-[acp] + H+ -> a soluble [acyl-carrier protein] + a (6Z)-3-oxooctadec-6-enoyl-[acp] + CO2 in the cytosol. RXN-8391, encoded by c1365.
Subsystem: petroselinate biosynthesis

- betanidin + hydrogen peroxide -> betanidin quinone + 2 H2O in the cytosol. RXN-8635, encoded by (c3008) or (c4900).
Subsystem: betanidin degradation

- D-threo-isocitrate + NADP+ <-> NADPH + oxalosuccinate + H+ in the cytosol. isocitrate dehydrogenase (NADP+), encoded by c1517.
- H+ + oxalosuccinate <-> CO2 + 2-oxoglutarate in the cytosol. Isocitrate dehydrogenase (NADP), encoded by c1517.
Subsystem: Citrate cycle (TCA cycle)

- a [lipoyl-carrier protein]-L-lysine + [(R)-lipoyl]adenylate -> AMP + a [lipoyl-carrier protein]-N6-[(R)-lipoyl]-L-lysine + 2 H+ in the cytosol. Lipoate-protein ligase A, encoded by c5471.
Subsystem: lipoate salvage I

- methyl parathion + H2O -> dimethylthiophosphate + 4-nitrophenol + 2 H+ in the cytosol. Putative phosphotriesterase-related protein, encoded by (c4149) or (c2495).
Subsystem: methyl parathion degradation

- H2O + paraoxon -> 4-nitrophenol + diethylphosphate + 2 H+ in the cytosol. Putative phosphotriesterase-related protein, encoded by (c4149) or (c2495).
Subsystem: paraoxon degradation

- H2O + ethylphosphate -> ethanol + phosphate in the cytosol. Alkaline phosphatase precursor, encoded by (c3320) or (c0490).
Subsystem: diethylphosphate degradation

- H2O + NAD+ + hypoxanthine <-> NADH + H+ + 6,8-dihydroxypurine in the cytosol. Xanthine dehydrogenase, encoded by (c3446) or (c3445) or (c3444) or (c3453).
- H2O + purine + NAD+ -> NADH + 8-hydroxypurine + H+ in the cytosol. Xanthine dehydrogenase, encoded by (c3446) or (c3445) or (c3444) or (c3453).
Subsystem: purine nucleobases degradation II (anaerobic)

- H2O + 2-aminoprop-2-enoate -> ammonium + pyruvate in the cytosol. 2-Aminoacrylate aminohydrolase, no gene assigned.
Subsystem: alliin metabolism

- γ-glutamyl-isopropylamide + dioxygen + H+ + NAD(P)H -> H2O + N-(γ-L-glutamyl)-L-alaninol + NAD(P)+ in the cytosol. Ferredoxin-type protein napF, encoded by (c3326) or (c0054) or (c2747) or (c2744) or (c3086) or (c2778) or (c2743).
Subsystem: isopropylamine degradation

- itaconate + GTP + CoA -> phosphate + GDP + itaconyl-CoA in the cytosol. Itaconate:CoA ligase (IDP-forming), encoded by c0806.
Subsystem: itaconate degradation

- 8 isopentenyl diphosphate + (2E,6E)-farnesyl diphosphate -> 8 diphosphate + di-trans,octa-cis-undecaprenyl diphosphate in the cytosol. Undecaprenyl pyrophosphate synthetase, encoded by c0211.
- H2O + di-trans,octa-cis-undecaprenyl diphosphate -> di-trans,octa-cis-undecaprenyl phosphate + H+ + phosphate in the cytosol. Undecaprenyl-diphosphate phosphohydrolase, encoded by (c4057) or (c3807) or (c0926) or (c2711) or (c2036).
Subsystem: polyisoprenoid biosynthesis (E. coli)

- all-trans-hexaprenyl diphosphate + 4-Hydroxybenzoate -> 4-hydroxy-3-hexaprenylbenzoate + diphosphate in the cytosol. rxn03894, encoded by c5010.
Subsystem: superpathway of ubiquinol-6 biosynthesis (eukaryotic)

- glutathione + hypoglycin A -> hypoglycin B + L-cysteinylglycine in the cytosol. Gamma-glutamyltranspeptidase precursor, encoded by c4236.
Subsystem: hypoglycin biosynthesis

- S-adenosyl-L-methionine + demethylmenaquinol-7 -> S-adenosyl-L-homocysteine + menaquinol-7 + H+ in the cytosol. Ubiquinone/menaquinone biosynthesis methyltransferase ubiE, encoded by c4782.
Subsystem: menaquinol-7 biosynthesis

- S-adenosyl-L-methionine + demethylmenaquinol-6 -> S-adenosyl-L-homocysteine + menaquinol-6 + H+ in the cytosol. Ubiquinone/menaquinone biosynthesis methyltransferase ubiE, encoded by c4782.
Subsystem: menaquinol-6 biosynthesis

- sn-glycerol 3-phosphate + an acyl phosphate -> phosphate + a 1-acyl-sn-glycerol 3-phosphate in the cytosol. acyl phosphate:glycerol-3-phosphate acyltransferase, encoded by c3809.
Subsystem: CDP-diacylglycerol biosynthesis III

- CoA + oleate + ATP -> diphosphate + AMP + oleoyl-CoA in the cytosol. Long-chain-fatty-acid--CoA ligase, encoded by (c2209) or (c3109).
Subsystem: oleate biosynthesis I (plants)

- H2O + NAD+ + dimethyl(3-oxopropyl)sulfanium -> NADH + dimethylsulfoniopropanoate + 2 H+ in the cytosol. Putative betaine aldehyde dehydrogenase, encoded by (c1869) or (c0432).
Subsystem: dimethylsulfoniopropanoate biosynthesis I (Wollastonia)

- fumarate + L-aspartate -> 2-iminosuccinate + H+ + succinate in the cytosol. L-aspartate : fumarate oxidoreductase (deaminating), encoded by c3098.
Subsystem: NAD de novo biosynthesis IV (anaerobic)

- 2-iminoacetate + a thiocarboxylated-[ThiS sulfur-carrier protein] + 1-deoxy-D-xylulose 5-phosphate -> 2 H2O + a [ThiS sulfur-carrier protein] + 2-[(2R,5Z)-2-carboxy-4-methylthiazol-5(2H)-ylidene]ethyl phosphate in the cytosol. thiazole synthase, encoded by c4947.
- H+ + ATP + a [ThiS sulfur-carrier protein] -> diphosphate + a carboxy-adenylated-[ThiS sulfur-carrier protein] in the cytosol. Adenylyltransferase thiF, encoded by c4949.
Subsystem: thiazole biosynthesis II (aerobic bacteria)

- (25S)-3α,7α,12α-trihydroxy-5β-cholestanoyl-CoA <-> (25R)-3α,7α,12α-trihydroxy-5β-cholestanoyl-CoA in the cytosol. 3alpha,7alpha,12alpha-trihydroxy-5beta-cholestan-26-oyl-CoA25-epimerase, encoded by c2907.
- (25S)-3α,7α-dihydroxy-5β-cholestanoyl-CoA <-> (25R)-3α,7α-dihydroxy-5β-cholestanoyl-CoA in the cytosol. 3alpha,7alpha-dihydroxy-5beta-cholestanoyl-CoA 25-epimerase, encoded by c2907.
Subsystem: bile acid biosynthesis, neutral pathway

- arsenate + glutathione + a glutaredoxin dithiol + 2 H+ -> arsenous acid + a [glutaredoxin]-glutathione disulfide + H2O in the cytosol. Arsenate reductase, encoded by (c4301) or (c3012) or (c4433).
Subsystem: arsenate detoxification I (glutaredoxin)

- 2-chloro-cis-dienelactone + H2O -> H+ + 2-chloromaleylacetate in the cytosol. Putative carboxymethylenebutenolidase, encoded by (c3736) or (c4771).
Subsystem: 3,5-dichlorocatechol degradation

- H2O + trans-dienelactone -> H+ + 2-maleylacetate in the cytosol. Putative carboxymethylenebutenolidase, encoded by (c4771) or (c3736).
Subsystem: 3-chlorocatechol degradation I (ortho)

- H2O + 5-chloro-trans-dienelactone -> H+ + 5-chloromaleylacetate in the cytosol. Putative carboxymethylenebutenolidase, encoded by (c4771) or (c3736).
Subsystem: 4,5-dichlorocatechol degradation

- H2O + 2,5-dichloro-trans-dienelactone -> H+ + 2,5-dichloromaleylacetate in the cytosol. Putative carboxymethylenebutenolidase, encoded by (c4771) or (c3736).
Subsystem: 3,4,6-trichlorocatechol degradation

- fumarate + (S)-dihydroorotate -> orotate + succinate in the cytosol. Dihydroorotate dehydrogenase, encoded by (c1081) or (c1329).
Subsystem: UMP biosynthesis II

- acetyl-CoA + spermine -> N1-acetylspermine + CoA + H+ in the cytosol. Spermidine N(1)-acetyltransferase, encoded by c1974.
- acetyl-CoA + spermidine -> H+ + N1-acetylspermidine + CoA in the cytosol. Spermidine N(1)-acetyltransferase, encoded by c1974.
Subsystem: spermine and spermidine degradation I

- N-acetyl-β-neuraminate 9-phosphate + H2O -> phosphate + N-acetyl-β-neuraminate in the cytosol. N-Acetylneuraminate 9-phosphate phosphohydrolase, encoded by c3958.
- CTP + N-acetyl-β-neuraminate -> diphosphate + CMP-N-acetyl-β-neuraminate in the cytosol. CTP:N-acylneuraminate cytidylyltransferase, encoded by c3689.
Subsystem: CMP-N-acetylneuraminate biosynthesis I (eukaryotes)

- protoporphyrin IX + ATP + Mg2+ + H2O -> Mg-protoporphyrin + 3 H+ + phosphate + ADP in the cytosol. Mg-protoporphyrin IX magnesium-lyase, encoded by (c4687) or (c2813) or (c1773).
- Mg-protoporphyrin + S-adenosyl-L-methionine -> S-adenosyl-L-homocysteine + magnesium-protoporphyrin IX 13-monomethyl ester in the cytosol. S-adenosyl-L-methionine:magnesium-protoporphyrin-IX, encoded by c1063.
Subsystem: superpathway of bacteriochlorophyll a biosynthesis

- pyruvate + acetaldehyde + H+ -> CO2 + acetoin in the cytosol. pyruvate decarboxylase (acetoin-forming), encoded by c1004.
- 2 acetaldehyde -> acetoin in the cytosol. Acetaldehyde condensation, encoded by c1004.
Subsystem: pyruvate fermentation to acetoin III

- H+ + 3-methylbutanoyl-CoA + an oxidized electron-transfer flavoprotein -> 3-methylcrotonyl-CoA + a reduced electron-transfer flavoprotein in the cytosol. AidB protein, encoded by c5275.
Subsystem: L-leucine degradation I

- L-ascorbate [extracellular] + an [HPr protein]-Nπ-phospho-L-histidine [cytosol] -> L-ascorbate 6-phosphate [cytosol] + an [HPr]-L-histidine [cytosol]. L-ascorbate transport via PEP:Pyr PTS, encoded by (c1373) or (c2137) or (c1959) or (c2962) or (c0755) or (c2618) or (c2702) or (c2013) or (c5283) or (c2950) or (c3895) or (c3888) or (c2223) or (c1958) or (c2952) or (c5339) or (c2619) or (c3257) or (c4487) or (c4644) or (c5284) or (c4416) or (c4912) or (c2704) or (c3896) or (c2135) or (c3964) or (c3258) or (c0458) or (c3515) or (c3891) or (c4906) or (c2136) or (c3897) or (c4907) or (c4486) or (c4758) or (c2926) or (c5406) or (c4984) or (c4278) or (c2925) or (c3256) or (c4279) or (c2224) or (c1957) or (c3516) or (c0158) or (c2951) or (c4277) or (c3408) or (c4908) or (c2617) or (c2226) or (c2922).
- H2O + L-ascorbate 6-phosphate -> 3-dehydro-L-gulonate 6-phosphate in the cytosol. L-ascorbate 6-phosphate lactonase, encoded by c5280.
Subsystem: L-ascorbate degradation I (bacterial, anaerobic)

- MoO2-molybdopterin cofactor + GTP + H+ -> guanylyl molybdenum cofactor + diphosphate in the cytosol. Molybdopterin-guanine dinucleotide biosynthesis protein B, encoded by (c4801) or (c4800).
Subsystem: guanylyl molybdenum cofactor biosynthesis

- NAD+ + S-(hydroxymethyl)glutathione <-> NADH + H+ + S-formylglutathione in the cytosol. S-(hydroxymethyl)glutathione dehydrogenase, encoded by c0465.
Subsystem: Methane metabolism

- 2-oxoglutarate + taurine + dioxygen -> sulfite + 2-aminoacetaldehyde + H+ + succinate + CO2 in the cytosol. Alpha-ketoglutarate-dependent taurine dioxygenase, encoded by c0476.
Subsystem: superpathway of taurine degradation

- H2O + thiamine diphosphate <-> thiamine phosphate + phosphate + H+ in the cytosol. Thiamin diphosphate phosphohydrolase, encoded by c1513.
- thiamine + pyridine -> 5-(2-hydroxyethyl)-4-methylthiazole + heteropyrithiamine in the cytosol. Thiamin:beta 2-methyl-4-aminopyrimidine-5-methenyltransferase, encoded by c0535.
Subsystem: Thiamine metabolism

- cytidine + H2O -> cytosine + D-ribofuranose in the cytosol. Cytidine ribohydrolase, encoded by (c0735) or (c2696).
Subsystem: pyrimidine ribonucleosides salvage III

- acetaldehyde + NADP+ + H2O -> NADPH + acetate + 2 H+ in the cytosol. Aldehyde dehydrogenase B, encoded by c4408.
Subsystem: pyruvate fermentation to acetate VIII

- an oxidized unknown electron carrier + H2 <-> a reduced unknown two electron carrier in the cytosol. Probable Ni/Fe-hydrogenase 1 B-type cytochrome subunit, encoded by (c1113) or (c1114) or (c2064) or (c3734) or (c1323) or (c1844) or (c3731) or (c3727) or (c3729) or (c1115).
Subsystem: hydrogen oxidation I (aerobic)

- D-sedoheptulose 7-phosphate -> D-glycero-D-manno-heptose 7-phosphate in the cytosol. Phosphoheptose isomerase, encoded by c0372.
Subsystem: GDP-D-glycero-alpha-D-manno-heptose biosynthesis

- H2O + N-acetyl-D-muramate 6-phosphate <-> (R)-lactate + N-acetyl-D-glucosamine 6-phosphate in the cytosol. MurNAc-6-P etherase, encoded by c2961.
Subsystem: anhydromuropeptides recycling I

- a [lipoyl-carrier protein]-L-lysine + octanoate + ATP -> AMP + a [lipoyl-carrier protein] N6-octanoyl-L-lysine + H+ + diphosphate in the cytosol. Lipoate-protein ligase A, encoded by c5471.
Subsystem: lipoate biosynthesis and incorporation II

- O-phospho-L-serine + H2O -> phosphate + L-serine in the cytosol. Phosphoserine phosphatase, encoded by (c5473) or (c3007) or (c4619).
Subsystem: superpathway of L-serine and glycine biosynthesis I

- hydrogencarbonate + H+ <-> H2O + CO2 in the cytosol. Carbonic acid hydro-lyase, encoded by (c0044) or (c0155) or (c1664).
Subsystem: cyanate degradation

- L-alanyl-D-glutamate <-> L-alanyl-L-glutamate in the cytosol. L-alanyl-gamma-glutamate epimerase, encoded by c1797.
- H2O + L-alanyl-L-glutamate -> L-glutamate + L-alanine in the cytosol. L-alanyl-gamma-L-glutamate peptidase, encoded by c0383.
Subsystem: muropeptide degradation

- 2 H+ [cytosol] + a menaquinone [cytosol] + H2 [extracellular] <-> a menaquinol [cytosol] + 2 H+ [extracellular]. hydrogen:menaquinone oxidoreductase, encoded by (c1115) or (c3732) or (c3733) or (c3731) or (c3734) or (c2064) or (c1323) or (c1844) or (c1114) or (c1113) or (c3727) or (c3729).
Subsystem: hydrogen to fumarate electron transfer

- trimethylamine N-oxide [extracellular] + H+ [extracellular] + a menaquinol [cytosol] -> trimethylamine [extracellular] + H2O [extracellular] + a menaquinone [cytosol]. Trimethylamine-N-oxide reductase (menaquinone), encoded by (c1132) or (c1133).
Subsystem: NADH to trimethylamine N-oxide electron transfer

- dioxygen [cytosol] + 2 an ubiquinol [cytosol] + 4 H+ [cytosol] -> 4 H+ [extracellular] + 2 a ubiquinone [cytosol] + 2 H2O [cytosol]. Ubiquinol oxidase polypeptide I, encoded by (c1120) or (c0812) or (c3987) or (c1119) or (c0811) or (c0542).
Subsystem: pyruvate to cytochrome bd oxidase electron transfer

- H2O + succinate semialdehyde + NAD(P)+ -> succinate + NAD(P)H + 2 H+ in the cytosol. Succinate-semialdehyde dehydrogenase (NADP+), encoded by (c3209) or (c0432).
Subsystem: 4-aminobutanoate degradation III

- NADH + H+ + a ubiquinone -> an ubiquinol + NAD+ in the cytosol. NADH dehydrogenase (ubiquinone-8 ), encoded by (c2829) or (c2825) or (c2826) or (c2819) or (c2828) or (c2822) or (c2821) or (c2827) or (c2823) or (c2818) or (c2824) or (c2817) or (c2820).
Subsystem: superpathway NAD/NADP-NADH/NADPH interconversion (yeast)

- (2E,5Z)-tetradecenoyl-CoA <-> (3E,5Z)-tetradeca-3,5-dienoyl-CoA in the cytosol. RXN0-5391, encoded by (c2886) or (c4793).
- H2O + (3E,5Z)-tetradeca-3,5-dienoyl-CoA -> CoA + H+ + (3E,5Z)-tetradecadienoate in the cytosol. Acyl-CoA thioesterase II, encoded by (c0571) or (c1719) or (c0815).
Subsystem: oleate beta-oxidation (thioesterase-dependent, yeast)

- D-ribofuranose 5-phosphate + uracil <-> pseudouridine 5'-phosphate + H2O in the cytosol. tRNA pseudouridine synthase B, encoded by (c3116) or (c1355) or (c2863) or (c2720) or (c0069) or (c3922) or (c4988) or (c1734) or (c3357) or (c3312) or (c1514).
Subsystem: pseudouridine degradation

- an adenosine37 in tRNA + prenyl diphosphate -> N6-(3-methylbut-2-en-1-yl)-adenosine37 in tRNA + diphosphate in the cytosol. tRNA delta(2)-isopentenylpyrophosphate transferase, encoded by c5255.
Subsystem: cis-zeatin biosynthesis

- FMNH2 + NADH + uracil + dioxygen -> FMN + (Z)-3-ureidoacrylate + H2O + NAD+ + H+ in the cytosol. pyrimidine oxygenase, encoded by c1149.
Subsystem: uracil degradation III

- H2O + 5'-deoxyadenosine -> 5-deoxy-D-ribose + adenine in the cytosol. 5'-deoxyadenosine nuclosidase, encoded by c0195.
Subsystem: 5'-deoxyadenosine degradation II

- ATP + methylphosphonate -> adenine + α-D-ribose-1-methylphosphonate-5-triphosphate in the cytosol. ATP:methylphosphonate 5-triphosphoribosyltransferase, encoded by (c5102) or (c5107).
- a reduced unknown two electron carrier + α-D-ribose-1-methylphosphonate 5-phosphate + S-adenosyl-L-methionine -> methane + 5'-deoxyadenosine + 5-phospho-α-D-ribose 1,2-cyclic phosphate + L-methionine + an oxidized unknown electron carrier + H+ in the cytosol. RXN0-6734, encoded by (c5106) or (c5104) or (c5102) or (c5101) or (c5103) or (c5105) or (c5107).
Subsystem: methylphosphonate degradation II

- H2O + N,N'-diacetylchitobiose 6'-phosphate -> N-monoacetylchitobiose 6'-phosphate + acetate in the cytosol. chitooligosaccharide deacetylase, encoded by c2132.
- N-monoacetylchitobiose 6'-phosphate + H2O -> N-acetyl-D-glucosamine 6-phosphate + D-glucosamine in the cytosol. 6-phospho-beta-glucosidase bglA, encoded by (c3482) or (c2133) or (c4643) or (c1955).
Subsystem: chitobiose degradation

- L-proline + a ubiquinone -> H+ + (S)-1-pyrroline-5-carboxylate + an ubiquinol in the cytosol. RXN0-7008, encoded by c1151.
Subsystem: proline to cytochrome bo oxidase electron transfer

- NADH + a menaquinone + H+ -> a menaquinol + NAD+ in the cytosol. RXN0-5388, encoded by (c2829) or (c2825) or (c2826) or (c2819) or (c2828) or (c2822) or (c2821) or (c2827) or (c2823) or (c2818) or (c2824) or (c2817) or (c2820).
Subsystem: NADH to fumarate electron transfer

- 2 H+ [cytosol] + nitrate [cytosol] + an ubiquinol [cytosol] -> a ubiquinone [cytosol] + 2 H+ [extracellular] + H2O [cytosol] + nitrite [cytosol]. Respiratory nitrate reductase 2, encoded by (c1897) or (c1899) or (c1685) or (c1900) or (c2745) or (c1898) or (c2744) or (c2746) or (c1686) or (c1688) or (c1687) or (c2743) or (c2741) or (c2739).
Subsystem: nitrate reduction VIIIb (dissimilatory)

- prenyl diphosphate + H2O -> phosphate + prenyl phosphate + H+ in the cytosol. RXN0-7309, encoded by c1513.
Subsystem: prenylated FMNH2 biosynthesis

- cadaverine + 2-oxoglutarate <-> glutamate + 5-aminopentanal in the cytosol. RXN0-7317, encoded by c3828.
- 5-aminopentanal + NAD+ + H2O -> NADH + 5-aminopentanoate + 2 H+ in the cytosol. RXN0-7318, encoded by (c0432) or (c3208) or (c1869).
Subsystem: superpathway of L-lysine degradation

- H+ + 2-C-methyl-D-erythritol-2,4-cyclodiphosphate + 2 a reduced ferredoxin [iron-sulfur] cluster -> 2 an oxidized ferredoxin [iron-sulfur] cluster + H2O + (E)-4-hydroxy-3-methylbut-2-en-1-yl diphosphate in the cytosol. (E)-4-hydroxy-3-methylbut-2-en-1-yl-diphosphate:oxidized ferredoxin oxidoreductase, encoded by c3037.
Subsystem: methylerythritol phosphate pathway II

- an octanoyl-[acp] + a [lipoyl-carrier protein]-L-lysine -> a [lipoyl-carrier protein] N6-octanoyl-L-lysine + a soluble [acyl-carrier protein] + H+ in the cytosol. Lipoate-protein ligase B, encoded by c0720.
Subsystem: lipoate biosynthesis and incorporation I

- NADPH + a 3,5,7,9,11,13,15-hepta-oxo-hexadecanoyl-[PKS-acp] + H+ -> 9-hydroxy-3,5,7,11,13,15-hexaoxohexadecanoyl-[PKS-acp] + NADP+ in the cytosol. Putative aldo/keto reductase, encoded by (c0417) or (c3429) or (c2039) or (c0414) or (c3737) or (c1832) or (c0413) or (c2186) or (c0530) or (c2175).
Subsystem: actinorhodin biosynthesis

- L-glutamine <-> D-glutamine in the cytosol. L-Glutamine racemase, encoded by (c3537) or (c4151).
Subsystem: D-Glutamine and D-glutamate metabolism

- dioxygen [extracellular] + 4 a reduced plastocyanin [cytosol] + 8 H+ [extracellular] -> 4 an oxidized plastocyanin [cytosol] + 4 H+ [cytosol] + 2 H2O [extracellular]. RXN1YI0-22, encoded by (c1733) or (c5414).
Subsystem: NADPH to cytochrome c oxidase via plastocyanin

- ATP + (7R,8S)-8-amino-7-(carboxyamino)nonanoate -> phosphate + dethiobiotin + ADP + H+ in the cytosol. Putative dethiobiotin synthetase, encoded by (c1984) or (c0858).
Subsystem: biotin biosynthesis from 8-amino-7-oxononanoate III

- S-adenosyl-L-methionine + zymosterol -> S-adenosyl-L-homocysteine + H+ + fecosterol in the cytosol. S-Adenosyl-L-methionine:zymosterol C-methyltransferase, encoded by c2284.
Subsystem: superpathway of ergosterol biosynthesis I

- ethanol + hydrogen peroxide -> 2 H2O + acetaldehyde in the cytosol. Catalase HPII, encoded by (c2131) or (c4900).
Subsystem: ethanol degradation IV

- leukotriene-C4 + a proteinogenic amino acid -> an α-(γ-L-glutamyl)-L-amino acid + leukotriene-D4 in the cytosol. Gamma-glutamyltranspeptidase precursor, encoded by c4236.
Subsystem: leukotriene biosynthesis

- NAD+ + phytol -> NADH + phytenal + H+ in the cytosol. phytol dehydrogenase, encoded by c1911.
Subsystem: phytol degradation

- succinyl-CoA + acetoacetate <-> acetoacetyl-CoA + succinate in the cytosol. Succinyl-CoA:3-oxo-acid CoA-transferase, encoded by (c2764) or (c2765).
Subsystem: ketolysis

- (indol-3-yl)acetamide + H2O -> ammonium + (indol-3-yl)acetate in the cytosol. Putative amidase, encoded by (c2457) or (c5274) or (c3784) or (c0716) or (c0369) or (c3411) or (c3725) or (c1067).
Subsystem: indole-3-acetate biosynthesis III (bacteria)

- ATP + H2O + L-methionine -> phosphate + S-adenosyl-L-methionine + diphosphate in the cytosol. S-adenosylmethionine synthetase, encoded by c4547 and c3528.
Subsystem: ethylene biosynthesis I (plants)

- H+ + S-adenosyl-L-methionine -> S-adenosyl 3-(methylsulfanyl)propylamine + CO2 in the cytosol. S-adenosylmethionine decarboxylase proenzyme, encoded by c0149.
Subsystem: spermine biosynthesis

- H+ + palmitoyl-CoA + L-serine -> CoA + 3-dehydrosphinganine + CO2 in the cytosol. Palmitoyl-CoA:L-serine C-palmitoyltransferase (decarboxylating), encoded by c3715.
Subsystem: sphingolipid biosynthesis (plants)

- putrescine + S-adenosyl 3-(methylsulfanyl)propylamine <-> H+ + spermidine + S-methyl-5'-thioadenosine in the cytosol. Spermidine synthase, encoded by c0150.
Subsystem: spermidine biosynthesis I

- CoA + succinate + ATP <-> ADP + succinyl-CoA + phosphate in the cytosol. Succinyl-CoA synthetase, encoded by (c0805) or (c0806) or (c5036) or (c5037) or (c0806 and c5037).
Subsystem: reductive TCA cycle I

- succinate + GTP + CoA <-> GDP + succinyl-CoA + phosphate in the cytosol. Succinate:CoA ligase (GDP-forming), encoded by c0806.
Subsystem: TCA cycle III (animals)

- phosphate + sucrose -> β-D-fructofuranose + α-D-glucopyranose 1-phosphate in the cytosol. Putative sucrose phosphorylase, encoded by c1780.
Subsystem: sucrose degradation IV (sucrose phosphorylase)

- sucrose [extracellular] + an [HPr protein]-Nπ-phospho-L-histidine [cytosol] -> sucrose 6G-phosphate [cytosol] + an [HPr]-L-histidine [cytosol]. protein-Npi-phosphohistidine-sucrose phosphotransferase, encoded by (c2618) or (c0755) or (c4912) or (c1959) or (c2704) or (c3896) or (c2135) or (c3964) or (c3888) or (c3257) or (c4644) or (c3258) or (c2223) or (c2952) or (c1373) or (c2013) or (c0458) or (c3515) or (c3891) or (c3895) or (c1958) or (c4416) or (c2137) or (c2619) or (c4906) or (c5284) or (c2136) or (c3897) or (c5283).
Subsystem: sucrose degradation I (sucrose phosphotransferase)

- thiamine + ATP -> thiamine phosphate + H+ + ADP in the cytosol. ATP:thiamine phosphotransferase, encoded by c1379.
Subsystem: thiamine salvage I

- a 2,3,4-saturated fatty acyl CoA + H2O -> CoA + a 2,3,4-saturated fatty acid + H+ in the cytosol. Acyl-CoA thioesterase II, encoded by (c0571) or (c0615) or (c1719) or (c0815).
Subsystem: acyl-CoA hydrolysis

- NADPH + H+ + an oxidized thioredoxin -> NADP+ + a reduced thioredoxin in the cytosol. Thioredoxin reductase, encoded by c1025.
Subsystem: thioredoxin pathway

- hydrogen cyanide + thiosulfate -> thiocyanate + sulfite + 2 H+ in the cytosol. Putative thiosulfate sulfurtransferase ynjE precursor, encoded by (c2158) or (c4202) or (c1779) or (c1321) or (c4436).
Subsystem: thiosulfate disproportionation IV (rhodanese)

- L-threonine -> 2-oxobutanoate + ammonium in the cytosol. L-serine dehydratase 1, encoded by (c4694) or (c3875) or (c3365) or (c3870) or (c2219).
Subsystem: L-threonine degradation V

- L-threonine + NAD+ -> NADH + H+ + L-2-amino-3-oxobutanoate in the cytosol. Threonine 3-dehydrogenase, encoded by c4443.
- L-2-amino-3-oxobutanoate + H+ -> CO2 + aminoacetone in the cytosol. L-2-amino-3-oxobutanoate decarboxylation (spontaneous), no gene assigned.
Subsystem: aminopropanol phosphate biosynthesis II

- L-threonine <-> acetaldehyde + glycine in the cytosol. Low-specificity L-threonine aldolase, encoded by c1003.
Subsystem: glycine biosynthesis IV

- an [HPr protein]-Nπ-phospho-L-histidine [cytosol] + D-Mannose [extracellular] -> D-mannopyranose 6-phosphate [cytosol] + an [HPr]-L-histidine [cytosol]. Nitrogen regulatory IIA protein, encoded by (c3895) or (c5339) or (c4984) or (c3257) or (c2926) or (c4985) or (c2962) or (c1373) or (c2013) or (c2925) or (c2223) or (c3515) or (c3888) or (c2702) or (c2137) or (c3897) or (c4908) or (c5283) or (c2618) or (c0755) or (c4912) or (c1959) or (c2704) or (c3896) or (c2135) or (c3964) or (c4644) or (c3258) or (c2952) or (c0458) or (c3891) or (c1958) or (c4416) or (c2619) or (c4906) or (c5284) or (c2136) or (c4907) or (c4486) or (c4758) or (c4487) or (c5406) or (c4278) or (c3256) or (c4279) or (c2224) or (c1957) or (c3516) or (c0158) or (c2951) or (c4277) or (c3408) or (c2617) or (c2226) or (c2922) or (c2950).
Subsystem: D-mannose degradation I

- D-glyceraldehyde 3-phosphate + D-sedoheptulose 7-phosphate <-> β-D-fructofuranose 6-phosphate + D-erythrose 4-phosphate in the cytosol. Transaldolase B, encoded by (c2989) or (c0012) or (c0910).
Subsystem: pentose phosphate pathway (non-oxidative branch)

- α,α-trehalose 6-phosphate + H2O -> D-glucopyranose 6-phosphate + D-glucopyranose in the cytosol. Trehalose-6-phosphate hydrolase, encoded by c5338.
Subsystem: trehalose degradation I (low osmolarity)

- H2O + α,α-trehalose -> α-D-glucopyranose + β-D-glucopyranose in the cytosol. Probable cytoplasmic trehalase, encoded by (c4330) or (c1654).
Subsystem: chitin biosynthesis

- D-glucopyranose 6-phosphate + UDP-α-D-glucose -> UDP + α,α-trehalose 6-phosphate + H+ in the cytosol. Alpha,alpha-trehalose-phosphate synthase (UDP-forming), encoded by c2310.
Subsystem: trehalose biosynthesis I

- 2-oxoglutarate + L-tryptophan <-> L-glutamate + (indol-3-yl)pyruvate in the cytosol. Aspartate aminotransferase, encoded by (c5031) or (c1070) or (c2831) or (c2916) or (c1863).
Subsystem: L-tryptophan degradation VIII (to tryptophol)

- L-tryptophan + H2O -> indole + pyruvate + ammonium in the cytosol. Tryptophanase, encoded by c4631.
Subsystem: Tryptophan metabolism

- UDP-α-D-glucuronate + H+ -> UDP-α-D-xylose + CO2 in the cytosol. UDP-D-glucuronate carboxy-lyase, encoded by c2797.
Subsystem: UDP-alpha-D-xylose biosynthesis

- UDP-N-acetyl-α-D-glucosamine <-> UDP-N-acetyl-α-D-galactosamine in the cytosol. UDP-N-acetyl-D-glucosamine 4-epimerase, encoded by c2560.
Subsystem: UDP-N-acetyl-D-galactosamine biosynthesis I

- ATP + di-trans,octa-cis-undecaprenol -> ADP + di-trans,octa-cis-undecaprenyl phosphate + H+ in the cytosol. Putative undecaprenol kinase, encoded by c3807.
Subsystem: Peptidoglycan biosynthesis

- uracil + 5-phospho-α-D-ribose 1-diphosphate -> UMP + diphosphate in the cytosol. Uracil phosphoribosyltransferase, encoded by c3015.
Subsystem: pyrimidine nucleobases salvage I

- ATP + uridine -> H+ + UMP + ADP in the cytosol. Uridine kinase, encoded by c2593.
Subsystem: pyrimidine ribonucleosides salvage I

- xanthine + 5-phospho-α-D-ribose 1-diphosphate -> XMP + diphosphate in the cytosol. Xanthine-guanine phosphoribosyltransferase, encoded by c0384.
Subsystem: xanthine and xanthosine salvage

- xanthine + H2O + dioxygen -> urate + hydrogen peroxide in the cytosol. Possible hypoxanthine oxidase xdhD, encoded by c3459.
Subsystem: caffeine degradation III (bacteria, via demethylation)

- phosphate + xanthosine -> α-D-ribose-1-phosphate + xanthine in the cytosol. Purine nucleoside phosphorylase, encoded by (c5468) or (c2940).
Subsystem: inosine 5'-phosphate degradation

- D-xylulose + ATP -> D-xylulose 5-phosphate + ADP + H+ in the cytosol. Xylulose kinase, encoded by (c4280) or (c4384).
Subsystem: D-arabitol degradation